One subsystem of AGORA2 Salmonella enterica subsp enterica serovar Montevideo str SARB31, a genome-scale metabolic model of Salmonella enterica subsp enterica serovar Montevideo str SARB31, version 2.01: 23 reactions and 27 genes.

1. Amylomaltase (maltotriose), EC 2.4.1.25
   Maltose + maltotriose -> D-glucose + Maltotetraose  (cytosol)
   Genes: SEEM031_RS30230

2. beta-glucosidase (methyl-alpha-D-glucoside), EC 3.2.1.21
   H2O + alpha-Methyl-D-glucoside <-> D-glucose + methanol  (cytosol)
   Genes: SEEM031_RS38800 or WP_000871554.1

3. beta-glucosidase, EC 3.2.1.21
   H2O + beta-Methylglucoside <-> D-glucose + methanol  (cytosol)
   Genes: WP_000871554.1 or SEEM031_RS38800

4. Sucrose:sucrose 1F-beta-D-fructosyltransferase
   2 Sucrose <-> 1F-beta-D-Fructosylsucrose + D-glucose  (cytosol)
   Genes: WP_000191405.1 or SEEM031_RS27765

5. Amylomaltase (maltotetraose), EC 2.4.1.25
   Maltose + Maltotetraose -> D-glucose + maltopentaose  (cytosol)
   Genes: SEEM031_RS30230

6. Amylomaltase (maltopentaose), EC 2.4.1.25
   Maltose + maltopentaose -> D-glucose + Maltohexaose  (cytosol)
   Genes: SEEM031_RS30230

7. Amylomaltase (maltohexaose), EC 2.4.1.25
   Maltose + Maltohexaose -> D-glucose + maltoheptaose  (cytosol)
   Genes: SEEM031_RS30230

8. Maltodextrin phosphorylase (maltoheptaose), EC 2.4.1.1
   maltoheptaose + phosphate <-> D-Glucose 1-phosphate + Maltohexaose  (cytosol)
   Genes: SEEM031_RS30235 or WP_000082250.1

9. 3 phospho D glyceroyl phosphate alpha D glucose 1 phosphate 6 phosphotransferase
   3-Phospho-D-glyceroyl phosphate + D-Glucose 1-phosphate <-> 3-Phospho-D-glycerate + Alpha-D-Glucose 1,6-bisphosphate  (cytosol)
   Genes: SEEM031_RS29010

10. Maltodextrin phosphorylase (maltopentaose), EC 2.4.1.1
   maltopentaose + phosphate <-> D-Glucose 1-phosphate + Maltotetraose  (cytosol)
   Genes: SEEM031_RS30235 or WP_000082250.1

11. Maltodextrin phosphorylase (maltohexaose), EC 2.4.1.1
   Maltohexaose + phosphate <-> D-Glucose 1-phosphate + maltopentaose  (cytosol)
   Genes: WP_000082250.1 or SEEM031_RS30235

12. 1,4-beta-D-Glucan glucohydrolase, EC 3.2.1.21
   cellobiose + H2O -> 2 D-glucose  (cytosol)
   Genes: WP_000871554.1 or SEEM031_RS38800

13. beta-glucoside kinase, cellobiose kinase
   ATP + cellobiose -> 6-Phospho-beta-D-glucosyl-(1,4)-D-glucose + ADP + H+  (cytosol)
   Genes: SEEM031_RS35220 or WP_001257338.1

14. glycogen synthase (ADPGlc), EC 2.4.1.21
   ADP alpha-D-glucoside(2-) -> ADP + Glycogen + H+  (cytosol)
   Genes: SEEM031_RS30310

15. glycogen phosphorylase
   Glycogen + phosphate -> D-Glucose 1-phosphate  (cytosol)
   Genes: (SEEM031_RS30235 or WP_000082250.1) or (SEEM031_RS30305 or WP_000993424.1)

16. Alpha-Glucosidase, EC 3.2.1.20
   H2O + Maltose -> 2 D-glucose  (cytosol)
   Genes: WP_000107275.1 or SEEM031_RS44135

17. maltose-6-phosphate hydrolase, EC 3.2.1.122
   H2O + Maltose 6-phosphate -> D-Glucose 6-phosphate + D-glucose  (cytosol)

18. alpha,alpha-trehalose-phosphate synthase (UDP-forming), EC 2.4.1.15
   D-Glucose 6-phosphate + UDPglucose -> H+ + alpha,alpha-Trehalose 6-phosphate + UDP  (cytosol)
   Genes: SEEM031_RS26035

19. trehalose-6-phosphate hydrolase, EC 3.2.1.93
   H2O + alpha,alpha-Trehalose 6-phosphate -> D-Glucose 6-phosphate + D-glucose  (cytosol)
   Genes: SEEM031_RS31775

20. trehalose-phosphatase, EC 3.1.3.12
   H2O + alpha,alpha-Trehalose 6-phosphate -> phosphate + Trehalose  (cytosol)
   Genes: SEEM031_RS26040

21. Alpha, Alpha-Trehalase, EC 3.2.1.28
   H2O + Trehalose -> 2 D-glucose  (cytosol)
   Genes: (SEEM031_RS25400 or WP_000934254.1 or WP_000612835.1) or SEEM031_RS30635 or (WP_000945953.1 or SEEM031_RS34795)

22. maltose O-acetyltransferase, EC 2.3.1.79
   Acetyl-CoA + Maltose <-> Acetyl-maltose + CoA  (cytosol)
   Genes: WP_001278791.1 or SEEM031_RS43805

23. UDPglucose Pyrophosphohydrolase, EC 3.6.1.45, 3.6.1.8, 3.6.1.9
   H2O + UDPglucose -> D-Glucose 1-phosphate + 2 H+ + UMP  (cytosol)
   Genes: SEEM031_RS43695

Genes: SEEM031_RS30230, WP_000871554.1, SEEM031_RS38800, SEEM031_RS35220, WP_001257338.1, SEEM031_RS29010, SEEM031_RS30235, WP_000082250.1, SEEM031_RS30305, WP_000993424.1, SEEM031_RS30310, WP_000107275.1, SEEM031_RS44135, WP_001278791.1, SEEM031_RS43805, WP_000191405.1, SEEM031_RS27765, SEEM031_RS31775, SEEM031_RS26040, SEEM031_RS26035, SEEM031_RS25400, WP_000934254.1, WP_000612835.1, SEEM031_RS30635, WP_000945953.1, SEEM031_RS34795, SEEM031_RS43695

Subsystem: Starch and sucrose metabolism